A KEGG organism pathway
Organism: Neoundibacterium piscinae (Prokaryotes > Bacteria > Betaproteobacteria > Neoundibacterium)
The steps and any description are KEGG's general ones. This genome's genes are matched to them by orthology.

Reaction sequence 1:
1) IMP => Xanthosine 5'-phosphate. IMP + NAD+ + H2O <=> Xanthosine 5'-phosphate + NADH + H+ (R01130, EC 1.1.1.205). Catalysed by IMP dehydrogenase: guaB (EJG51_001885).
2) Xanthosine 5'-phosphate => GMP. ATP + Xanthosine 5'-phosphate + Ammonia <=> AMP + Diphosphate + GMP (R01230, EC 6.3.5.2). Catalysed by GMP synthase (glutamine-hydrolysing): guaA (EJG51_001895). Alternatively: ATP + Xanthosine 5'-phosphate + L-Glutamine + H2O <=> AMP + Diphosphate + GMP + L-Glutamate (R01231, EC 6.3.5.2). Catalysed by GMP synthase (glutamine-hydrolysing): guaA.
3) GMP <=> GDP. ATP + GMP <=> ADP + GDP (R00332, EC 2.7.4.8). Catalysed by guanylate kinase: gmk (EJG51_002260).
4) GDP <=> GTP. ATP + GDP <=> ADP + GTP (R00330, EC 2.7.4.6). Catalysed by nucleoside-diphosphate kinase: ndk (EJG51_004840).

Reaction sequence 2:
1) UMP <=> UDP. ATP + UMP <=> ADP + UDP (R00158, EC 2.7.4.22). Catalysed by uridylate kinase: EJG51_000755.
2) UDP <=> UTP. ATP + UDP <=> ADP + UTP (R00156, EC 2.7.4.6). Catalysed by nucleoside-diphosphate kinase: ndk.
3) UTP => CTP. ATP + UTP + Ammonia <=> ADP + Orthophosphate + CTP (R00571, EC 6.3.4.2). Catalysed by CTP synthase: EJG51_002765. Alternatively: ATP + UTP + L-Glutamine + H2O <=> ADP + Orthophosphate + CTP + L-Glutamate (R00573, EC 6.3.4.2). Catalysed by CTP synthase: EJG51_002765.
4) CTP <=> CDP. ATP + CDP <=> ADP + CTP (R00570, EC 2.7.4.6). Catalysed by nucleoside-diphosphate kinase: ndk.

Reaction sequence 3:
1) IMP => N6-(1,2-Dicarboxyethyl)-AMP. GTP + IMP + L-Aspartate <=> GDP + Orthophosphate + N6-(1,2-Dicarboxyethyl)-AMP (R01135, EC 6.3.4.4). Catalysed by adenylosuccinate synthase: EJG51_004765.
2) N6-(1,2-Dicarboxyethyl)-AMP => AMP. N6-(1,2-Dicarboxyethyl)-AMP <=> Fumarate + AMP (R01083, EC 4.3.2.2). Catalysed by adenylosuccinate lyase: purB (EJG51_015360).
3) AMP <=> ADP. ATP + AMP <=> 2 ADP (R00127, EC 2.7.4.3). Catalysed by adenylate kinase: adk (EJG51_018675).
4) ADP <=> ATP. ATP + NDP <=> ADP + Nucleoside triphosphate (R00331, EC 2.7.4.6). Catalysed by nucleoside-diphosphate kinase: ndk.

Reaction sequence 4:
1) ADP => dADP. dADP + Thioredoxin disulfide + H2O <=> Thioredoxin + ADP (R02017, EC 1.17.4.1). Catalysed by ribonucleoside-diphosphate reductase beta chain: EJG51_008595.
2) dADP <=> dATP. ATP + dADP <=> ADP + dATP (R01137, EC 2.7.4.6). Catalysed by nucleoside-diphosphate kinase: ndk.
3) New starting compound: GDP => dGDP. dGDP + Thioredoxin disulfide + H2O <=> GDP + Thioredoxin (R02019, EC 1.17.4.1). Catalysed by ribonucleoside-diphosphate reductase beta chain: EJG51_008595.
4) dGDP <=> dGTP. ATP + dGDP <=> ADP + dGTP (R01857, EC 2.7.4.6). Catalysed by nucleoside-diphosphate kinase: ndk.
5) New starting compound: CDP => dCDP. dCDP + Thioredoxin disulfide + H2O <=> Thioredoxin + CDP (R02024, EC 1.17.4.1). Catalysed by ribonucleoside-diphosphate reductase beta chain: EJG51_008595.
6) dCDP <=> dCTP. ATP + dCDP <=> ADP + dCTP (R02326, EC 2.7.4.6). Catalysed by nucleoside-diphosphate kinase: ndk.
7) New starting compound: UDP <=> dUDP. dUDP + Thioredoxin disulfide + H2O <=> Thioredoxin + UDP (R02018, EC 1.17.4.1). Catalysed by ribonucleoside-diphosphate reductase beta chain: EJG51_008595.
8) dUDP <=> dUTP. ATP + dUDP <=> ADP + dUTP (R02331, EC 2.7.4.6). Catalysed by nucleoside-diphosphate kinase: ndk.

Reaction sequence 5:
1) GMP => Guanosine. GMP + H2O <=> Guanosine + Orthophosphate (R01227, EC 3.1.3.5). Catalysed by 5'-nucleotidase: EJG51_010290; 5'/3'-nucleotidase: surE (EJG51_000495).
2) Guanosine <=> Guanine. Guanosine + Orthophosphate <=> Guanine + alpha-D-Ribose 1-phosphate (R02147, EC 2.4.2.1). Catalysed by purine/pyrimidine-nucleoside phosphorylase: EJG51_018845.
3) Guanine => Xanthine. Guanine + H2O <=> Xanthine + Ammonia (R01676, EC 3.5.4.3). Catalysed by guanine deaminase: guaD (EJG51_010790).
4) Xanthine => Urate. Xanthine + NAD+ + H2O <=> Urate + NADH + H+ (R02103, EC 1.17.1.4). Catalysed by xanthine dehydrogenase small subunit: xdhA (EJG51_010805).

Further reactions:
- dTMP => dTDP. ATP + dTMP <=> ADP + dTDP (R02094, EC 2.7.4.9). Catalysed by dTMP kinase: EJG51_000680.
- dTDP <=> dTTP. ATP + dTDP <=> ADP + dTTP (R02093, EC 2.7.4.6). Catalysed by nucleoside-diphosphate kinase: ndk.
- IMP => Inosine. IMP + H2O <=> Inosine + Orthophosphate (R01126, EC 3.1.3.5). Catalysed by 5'-nucleotidase: EJG51_010290; 5'/3'-nucleotidase: surE.
- AMP => Adenosine. AMP + H2O <=> Adenosine + Orthophosphate (R00183, EC 3.1.3.5). Catalysed by 5'-nucleotidase: EJG51_010290; 5'/3'-nucleotidase: surE.
- Inosine <=> Hypoxanthine. Inosine + Orthophosphate <=> Hypoxanthine + alpha-D-Ribose 1-phosphate (R01863, EC 2.4.2.1). Catalysed by purine/pyrimidine-nucleoside phosphorylase: EJG51_018845.
- Hypoxanthine => Xanthine. Hypoxanthine + NAD+ + H2O <=> Xanthine + NADH + H+ (R01768, EC 1.17.1.4). Catalysed by xanthine dehydrogenase small subunit: xdhA.
- AMP => Adenine. AMP + H2O <=> Adenine + D-Ribose 5-phosphate (R00182, EC 3.2.2.4). Catalysed by pyrimidine/purine-5'-nucleotide nucleosidase: EJG51_018625.
- Adenine <=> AMP. AMP + Diphosphate <=> Adenine + 5-Phospho-alpha-D-ribose 1-diphosphate (R00190, EC 2.4.2.7). Catalysed by adenine phosphoribosyltransferase: EJG51_008640.
- GMP => IMP. IMP + Ammonia + NADP+ <=> GMP + NADPH + H+ (R01134, EC 1.7.1.7). Catalysed by GMP reductase: EJG51_009120.
- dGTP => Deoxyguanosine. dGTP + H2O <=> Deoxyguanosine + Triphosphate (R01856, EC 3.1.5.1). Catalysed by dGTPase: EJG51_008695.
- dGMP => Deoxyguanosine. dGMP + H2O <=> Deoxyguanosine + Orthophosphate (R01968, EC 3.1.3.5). Catalysed by 5'-nucleotidase: EJG51_010290; 5'/3'-nucleotidase: surE.
- dGMP <=> dGDP. ATP + dGMP <=> ADP + dGDP (R02090, EC 2.7.4.8). Catalysed by guanylate kinase: gmk.
- CMP => Cytosine. CMP + H2O <=> Cytosine + D-Ribose 5-phosphate (R00510, EC 3.2.2.10). Catalysed by pyrimidine/purine-5'-nucleotide nucleosidase: EJG51_018625.
- Uracil => UMP. UMP + Diphosphate <=> Uracil + 5-Phospho-alpha-D-ribose 1-diphosphate (R00966, EC 2.4.2.9). Catalysed by pyrimidine operon attenuation protein / uracil phosphoribosyltransferase: pyrR (EJG51_017090).
- UMP => Uridine. UMP + H2O <=> Uridine + Orthophosphate (R00963, EC 3.1.3.5). Catalysed by 5'-nucleotidase: EJG51_010290; 5'/3'-nucleotidase: surE.
- UMP => Uracil. UMP + H2O <=> Uracil + D-Ribose 5-phosphate (R12955, EC 3.2.2.10). Catalysed by pyrimidine/purine-5'-nucleotide nucleosidase: EJG51_018625.
- Uridine <=> Uracil. Uridine + Orthophosphate <=> Uracil + alpha-D-Ribose 1-phosphate (R01876, EC 2.4.2.2). Catalysed by purine/pyrimidine-nucleoside phosphorylase: EJG51_018845.
- CMP => Cytidine. CMP + H2O <=> Cytidine + Orthophosphate (R00511, EC 3.1.3.5). Catalysed by 5'-nucleotidase: EJG51_010290; 5'/3'-nucleotidase: surE.
- CMP <=> CDP. ATP + CMP <=> ADP + CDP (R00512, EC 2.7.4.25). Catalysed by CMP/dCMP kinase: EJG51_016400.
- Cytidine <=> Cytosine. Cytidine + Orthophosphate <=> Cytosine + alpha-D-Ribose 1-phosphate (R02296, EC 2.4.2.2). Catalysed by purine/pyrimidine-nucleoside phosphorylase: EJG51_018845.
- dUMP => dUDP. ATP + dUMP <=> ADP + dUDP (R02098, EC 2.7.4.9). Catalysed by dTMP kinase: EJG51_000680.
- dUMP => Deoxyuridine. dUMP + H2O <=> Deoxyuridine + Orthophosphate (R02102, EC 3.1.3.5). Catalysed by 5'-nucleotidase: EJG51_010290; 5'/3'-nucleotidase: surE.
- Deoxyuridine => dUMP. ATP + Deoxyuridine <=> ADP + dUMP (R02099, EC 2.7.1.21). Catalysed by thymidine kinase: EJG51_011305.
- dCMP => Deoxycytidine. dCMP + H2O <=> Deoxycytidine + Orthophosphate (R01664, EC 3.1.3.5). Catalysed by 5'-nucleotidase: EJG51_010290; 5'/3'-nucleotidase: surE.
- dCMP <=> dCDP. ATP + dCMP <=> ADP + dCDP (R01665, EC 2.7.4.25). Catalysed by CMP/dCMP kinase: EJG51_016400.
- dTMP => Thymidine. dTMP + H2O <=> Thymidine + Orthophosphate (R01569, EC 3.1.3.5). Catalysed by 5'-nucleotidase: EJG51_010290; 5'/3'-nucleotidase: surE.
- Thymidine => dTMP. ATP + Thymidine <=> ADP + dTMP (R01567, EC 2.7.1.21). Catalysed by thymidine kinase: EJG51_011305.
- dTMP => Thymine. dTMP + H2O <=> Thymine + 2-Deoxy-D-ribose 1-phosphate (R12956, EC 3.2.2.10). Catalysed by pyrimidine/purine-5'-nucleotide nucleosidase: EJG51_018625.
- Thymidine <=> Thymine. Thymidine + Orthophosphate <=> Thymine + 2-Deoxy-D-ribose 1-phosphate (R01570, EC 2.4.2.2). Catalysed by purine/pyrimidine-nucleoside phosphorylase: EJG51_018845.
- dTTP => dTMP. dTTP + H2O <=> dTMP + Diphosphate (R11323, EC 3.6.1.-). Catalysed by nucleoside triphosphate pyrophosphatase: EJG51_007465.
- Adenosine <=> Adenine. Adenosine + Orthophosphate <=> Adenine + alpha-D-Ribose 1-phosphate (R01561, EC 2.4.2.1). Catalysed by purine/pyrimidine-nucleoside phosphorylase: EJG51_018845.
- Xanthosine 5'-phosphate => Xanthosine. Xanthosine 5'-phosphate + H2O <=> Xanthosine + Orthophosphate (R02719, EC 3.1.3.5). Catalysed by 5'-nucleotidase: EJG51_010290; 5'/3'-nucleotidase: surE.
- Xanthosine <=> Xanthine. Xanthosine + Orthophosphate <=> Xanthine + alpha-D-Ribose 1-phosphate (R02297, EC 2.4.2.1). Catalysed by purine/pyrimidine-nucleoside phosphorylase: EJG51_018845.
- UTP => UMP. UTP + H2O <=> UMP + Diphosphate (R00662, EC 3.6.1.-). Catalysed by nucleoside triphosphate pyrophosphatase: EJG51_007465; UTP pyrophosphatase: EJG51_012095.
- CTP => CMP. CTP + H2O <=> CMP + Diphosphate (R00515, EC 3.6.1.-). Catalysed by nucleoside triphosphate pyrophosphatase: EJG51_007465.
- XTP => Xanthosine 5'-phosphate. XTP + H2O <=> Xanthosine 5'-phosphate + Diphosphate (R02720, EC 3.6.1.66). Catalysed by XTP/dITP diphosphohydrolase: rdgB (EJG51_002285).
- dIDP <=> dITP. ATP + dIDP <=> ADP + dITP (R03530, EC 2.7.4.6). Catalysed by nucleoside-diphosphate kinase: ndk.
- dITP => 2'-Deoxyinosine 5'-phosphate. dITP + H2O <=> 2'-Deoxyinosine 5'-phosphate + Diphosphate (R03531, EC 3.6.1.66). Catalysed by XTP/dITP diphosphohydrolase: rdgB.
- 2'-Deoxyinosine 5'-phosphate => Deoxyinosine. 2'-Deoxyinosine 5'-phosphate + H2O <=> Deoxyinosine + Orthophosphate (R12958, EC 3.1.3.5). Catalysed by 5'-nucleotidase: EJG51_010290; 5'/3'-nucleotidase: surE.
- IDP <=> ITP. ATP + IDP <=> ADP + ITP (R00722, EC 2.7.4.6). Catalysed by nucleoside-diphosphate kinase: ndk.
- dAMP <=> dADP. ATP + dAMP <=> ADP + dADP (R01547, EC 2.7.4.3). Catalysed by adenylate kinase: adk.
- dAMP => Deoxyadenosine. dAMP + H2O <=> Deoxyadenosine + Orthophosphate (R02088, EC 3.1.3.5). Catalysed by 5'-nucleotidase: EJG51_010290; 5'/3'-nucleotidase: surE.

Name of this pathway: Nucleotide metabolism - Neoundibacterium piscinae
KEGG pathway upi01232
Class: Pathway map

Modules complete in this genome:
- Adenine ribonucleotide biosynthesis, IMP => ADP,ATP (M00049)
- Guanine ribonucleotide biosynthesis, IMP => GDP,GTP (M00050)
- Pyrimidine ribonucleotide biosynthesis, UMP => UDP/UTP,CDP/CTP (M00052)
